Citrate cycle (TCA cycle) - Corynebacterium pseudotuberculosis Cp162
KEGG pathway cou00020
Organism: Corynebacterium pseudotuberculosis Cp162 (Prokaryotes > Bacteria > Actinomycetota > Corynebacterium)
Derived from the reference map by orthology, which does not show that the pathway is active here.
Class: Metabolism > Carbohydrate metabolism

[Citrate cycle (TCA cycle, Krebs cycle) (module M00009, complete in this genome)]
1. Acetyl-CoA + Oxaloacetate <=> Citrate. Citrate + CoA <=> Acetyl-CoA + H2O + Oxaloacetate (R00351, EC 2.3.3.1). Catalysed by citrate synthase: CP162_03070.
2. Citrate <=> Isocitrate. Citrate <=> cis-Aconitate + H2O (R01325, EC 4.2.1.3). Catalysed by aconitate hydratase: acnA (CP162_05695). Then: Isocitrate <=> cis-Aconitate + H2O (R01900, EC 4.2.1.3). Catalysed by aconitate hydratase: acnA. Alternatively: Citrate <=> Isocitrate (R01324, EC 4.2.1.3). Catalysed by aconitate hydratase: acnA.
3. Isocitrate => 2-Oxoglutarate. Isocitrate + NADP+ <=> Oxalosuccinate + NADPH + H+ (R01899, EC 1.1.1.42). Catalysed by isocitrate dehydrogenase: CP162_02505. Then: Oxalosuccinate <=> 2-Oxoglutarate + CO2 (R00268, EC 1.1.1.42). Catalysed by isocitrate dehydrogenase: CP162_02505. Alternatively: Isocitrate + NADP+ <=> 2-Oxoglutarate + CO2 + NADPH + H+ (R00267, EC 1.1.1.42). Catalysed by isocitrate dehydrogenase: CP162_02505.
4. 2-Oxoglutarate + Enzyme N6-(lipoyl)lysine => [Dihydrolipoyllysine-residue succinyltransferase] S-succinyldihydrolipoyllysine. 2-Oxoglutarate + Thiamin diphosphate <=> 3-Carboxy-1-hydroxypropyl-ThPP + CO2 (R00621, EC 1.2.4.2). Catalysed by multifunctional 2-oxoglutarate metabolism enzyme: CP162_07105. Then: 3-Carboxy-1-hydroxypropyl-ThPP + Enzyme N6-(lipoyl)lysine <=> [Dihydrolipoyllysine-residue succinyltransferase] S-succinyldihydrolipoyllysine + Thiamin diphosphate (R03316, EC 1.2.4.2). Catalysed by multifunctional 2-oxoglutarate metabolism enzyme: CP162_07105. Alternatively: 2-Oxoglutarate + Enzyme N6-(lipoyl)lysine <=> [Dihydrolipoyllysine-residue succinyltransferase] S-succinyldihydrolipoyllysine + CO2 (R01700, EC 1.2.4.2). Catalysed by multifunctional 2-oxoglutarate metabolism enzyme: CP162_07105.
5. [Dihydrolipoyllysine-residue succinyltransferase] S-succinyldihydrolipoyllysine <=> Succinyl-CoA + Enzyme N6-(dihydrolipoyl)lysine. Succinyl-CoA + Enzyme N6-(dihydrolipoyl)lysine <=> CoA + [Dihydrolipoyllysine-residue succinyltransferase] S-succinyldihydrolipoyllysine (R02570, EC 2.3.1.61). Catalysed by multifunctional 2-oxoglutarate metabolism enzyme: CP162_07105.
6. Enzyme N6-(dihydrolipoyl)lysine <=> Enzyme N6-(lipoyl)lysine. Enzyme N6-(dihydrolipoyl)lysine + NAD+ <=> Enzyme N6-(lipoyl)lysine + NADH + H+ (R07618, EC 1.8.1.4). Catalysed by dihydrolipoyl dehydrogenase: lpdA (CP162_01330).
7. Succinyl-CoA <=> Succinate. Succinyl-CoA + Acetate <=> Acetyl-CoA + Succinate (R10343, EC 2.8.3.18). Catalysed by succinyl-CoA:acetate CoA-transferase: CP162_08845.
8. Succinate <=> Fumarate. Quinone + Succinate <=> Hydroquinone + Fumarate (R02164, EC 1.3.5.1). Catalysed by succinate dehydrogenase flavoprotein subunit: sdhA (CP162_01345); succinate dehydrogenase iron-sulfur subunit: CP162_01350; succinate dehydrogenase cytochrome b subunit: CP162_01340.
9. Fumarate <=> (S)-Malate. (S)-Malate <=> Fumarate + H2O (R01082, EC 4.2.1.2). Catalysed by fumarate hydratase, class II: CP162_03760.
10. (S)-Malate => Oxaloacetate. (S)-Malate + NAD+ <=> Oxaloacetate + NADH + H+ (R00342, EC 1.1.1.37). Catalysed by malate dehydrogenase: CP162_08130. Alternatively: (S)-Malate + Quinone <=> Oxaloacetate + Hydroquinone (R00361, EC 1.1.5.4). Catalysed by malate dehydrogenase (quinone): mqo (CP162_04600).

[Pyruvate oxidation, pyruvate => acetyl-CoA (module M00307, complete in this genome)]
1. Pyruvate + Thiamin diphosphate => 2-(alpha-Hydroxyethyl)thiamine diphosphate. Pyruvate + Thiamin diphosphate <=> 2-(alpha-Hydroxyethyl)thiamine diphosphate + CO2 (R00014, EC 1.2.4.1). Catalysed by pyruvate dehydrogenase E1 component: aceE (CP162_07660).
2. 2-(alpha-Hydroxyethyl)thiamine diphosphate + Enzyme N6-(lipoyl)lysine <=> [Dihydrolipoyllysine-residue acetyltransferase] S-acetyldihydrolipoyllysine + Thiamin diphosphate (R03270, EC 1.2.4.1). Catalysed by pyruvate dehydrogenase E1 component: aceE.
3. [Dihydrolipoyllysine-residue acetyltransferase] S-acetyldihydrolipoyllysine <=> Acetyl-CoA + Enzyme N6-(dihydrolipoyl)lysine. Acetyl-CoA + Enzyme N6-(dihydrolipoyl)lysine <=> CoA + [Dihydrolipoyllysine-residue acetyltransferase] S-acetyldihydrolipoyllysine (R02569, EC 2.3.1.12). Catalysed by pyruvate dehydrogenase E2 component (dihydrolipoyllysine-residue acetyltransferase): sucB (CP162_03885).
  Alternative to steps 1-3: Pyruvate => Acetyl-CoA. Pyruvate + CoA + NAD+ <=> Acetyl-CoA + CO2 + NADH + H+ (R00209, EC 1.2.1.104). Catalysed by pyruvate dehydrogenase E1 component: aceE; dihydrolipoyl dehydrogenase: lpdA; pyruvate dehydrogenase E2 component (dihydrolipoyllysine-residue acetyltransferase): sucB.
4. Enzyme N6-(dihydrolipoyl)lysine <=> Enzyme N6-(lipoyl)lysine. Reaction R07618 (lpdA), as in step 6 of module M00009.

[Further reactions]
  Oxaloacetate => Phosphoenolpyruvate. GTP + Oxaloacetate <=> GDP + Phosphoenolpyruvate + CO2 (R00431, EC 4.1.1.32). Catalysed by phosphoenolpyruvate carboxykinase (GTP): CP162_10030.
  Oxaloacetate => Phosphoenolpyruvate. ITP + Oxaloacetate <=> IDP + Phosphoenolpyruvate + CO2 (R00726, EC 4.1.1.32). Catalysed by phosphoenolpyruvate carboxykinase (GTP): CP162_10030.
  Pyruvate => Oxaloacetate. ATP + Pyruvate + HCO3- <=> ADP + Orthophosphate + Oxaloacetate (R00344, EC 6.4.1.1). Catalysed by pyruvate carboxylase: CP162_02590.

[Modules complete in this genome]
  Citrate cycle, first carbon oxidation, oxaloacetate => 2-oxoglutarate (M00010)
  Citrate cycle, second carbon oxidation, 2-oxoglutarate => oxaloacetate (M00011)
  Gluconeogenesis, oxaloacetate => fructose-6P (M00003)
  Citrate cycle (TCA cycle, Krebs cycle) (M00009)
  Pyruvate oxidation, pyruvate => acetyl-CoA (M00307)
